Cardiolipin Biosynthesis CL(i-15:0/17:0/17:0/18:2(9Z,11Z)) (SMP0691314)

Organism: Rattus norvegicus
Category: Metabolite Pathway / Metabolic
Propagated by homology from SMP0237593

Description:
Cardiolipin (CL) is an important component of the inner mitochondrial membrane where it constitutes about 20% of the total lipid composition. It is essential for the optimal function of numerous enzymes that are involved in mitochondrial energy metabolism (Wikipedia). Cardiolipin biosynthesis occurs mainly in the mitochondria, but there also exists an alternative synthesis route for CDP-diacylglycerol that takes place in the endoplasmic reticulum. This second route may supplement this pathway. All membrane-localized enzymes are coloured dark green in the image. First, dihydroxyacetone phosphate (or glycerone phosphate) from glycolysis is used by the cytosolic enzyme glycerol-3-phosphate dehydrogenase [NAD(+)] to synthesize sn-glycerol 3-phosphate. Second, the mitochondrial outer membrane enzyme glycerol-3-phosphate acyltransferase esterifies an acyl-group to the sn-1 position of sn-glycerol 3-phosphate to form 1-acyl-sn-glycerol 3-phosphate (lysophosphatidic acid or LPA). Third, the enzyme 1-acyl-sn-glycerol-3-phosphate acyltransferase converts LPA into phosphatidic acid (PA or 1,2-diacyl-sn-glycerol 3-phosphate) by esterifying an acyl-group to the sn-2 position of the glycerol backbone. PA is then transferred to the inner mitochondrial membrane to continue cardiolipin synthesis. Fourth, magnesium-dependent phosphatidate cytidylyltransferase catalyzes the conversion of PA into CDP-diacylglycerol. Fifth, CDP-diacylglycerol--glycerol-3-phosphate 3-phosphatidyltransferase synthesizes phosphatidylglycerophosphate (PGP). Sixth, phosphatidylglycerophosphatase and protein-tyrosine phosphatase dephosphorylates PGP to form phosphatidylglycerol (PG). Last, cardiolipin synthase catalyzes the synthesis of cardiolipin by transferring a phosphatidyl group from a second CDP-diacylglycerol to PG. It requires a divalent metal cation cofactor.

References:
PMID 15057822, PMID 22673903, PMID 15489334, PMID 15632090